Triacylglycerol Degradation TG(16:0/18:3(6Z,9Z,12Z)/18:2(9Z,12Z)) (SMP0012532, PW013395)

Organism: Arabidopsis thaliana
Category: Metabolite Pathway / Metabolic

Reactions and transport:
1. Water + TG(16:0/18:3(6Z,9Z,12Z)/18:2(9Z,12Z)) => Linoleic acid + Hydrogen Ion + DG(16:0/18:3(6Z,9Z,12Z)/0:0); catalyst: triacylglycerol lipase (SDP1); EC 3.1.1.3
2. Water + DG(16:0/18:3(6Z,9Z,12Z)/0:0) => MG(0:0/18:3(6Z,9Z,12Z)/0:0) + Palmitic acid + Hydrogen Ion; catalyst: diglyceride lipase (?); EC 3.1.1.34/3.1.1.79
3. MG(0:0/18:3(6Z,9Z,12Z)/0:0) => MG(18:3(6Z,9Z,12Z)/0:0/0:0); spontaneous
4. Water + MG(18:3(6Z,9Z,12Z)/0:0/0:0) => Glycerol + Gamma-Linolenic acid + Hydrogen Ion; catalyst: acylhydrolase (DSEL); EC 3.1.1.23
5. Glycerol + Adenosine triphosphate <=> Adenosine diphosphate + Hydrogen Ion + Glycerol 3-phosphate; catalyst: glycerol kinase (NHO1); EC 2.7.1.30
6. Transport: Glycerol 3-phosphate [Cytosol] => Glycerol 3-phosphate [Mitochondrial Inner Membrane]; transporter: glycerol 3-phosphate transporter (?)
7. Glycerol 3-phosphate + an electron-transfer quinone => Glycerone phosphate + electron-transfer quinol; catalyst: glycerol-3-phosphate dehydrogenase (SDP6); EC 1.1.5.3

Linked pathways:
diacylglycerol and triacylglycerol biosynthesis via TG(16:0/18:3(6Z,9Z,12Z)/18:2(9Z,12Z))

Proteins:
glycerol kinase (NHO1, Q9M8L4); acylhydrolase (DSEL, O49523); glycerol 3-phosphate transporter (?, Z0Z000); glycerol-3-phosphate dehydrogenase (SDP6, Q9SS48); diglyceride lipase (?, Z0Z000); triacylglycerol lipase (SDP1, Q9LZA6)

Metabolites:
Adenosine diphosphate; Adenosine triphosphate; DG(16:0/18:3(6Z,9Z,12Z)/0:0); Gamma-Linolenic acid; Glycerol; Glycerol 3-phosphate; Glycerone phosphate; Hydrogen Ion; Linoleic acid; MG(0:0/18:3(6Z,9Z,12Z)/0:0); MG(18:3(6Z,9Z,12Z)/0:0/0:0); Palmitic acid; TG(16:0/18:3(6Z,9Z,12Z)/18:2(9Z,12Z)); Water; an electron-transfer quinone; electron-transfer quinol

Description:
In higher plants, the primary seed storage reserve is triacylglycerol rather than carbohydrates. Thus, triacylglycerol degradation is an important pathway from which plants obtain energy for growth. First, triacylglycerol lipase, an enzyme localized to the oil body (storage vacuole) membrane, catalyzes the conversion of a triglyceride into a 1,2-diglyceride. Second, the predicted enzyme diglyceride lipase (coloured orange in the image) is theorized to catalyze the conversion of a 1,2-diglyceride iinto a 2-acylglycerol. Third, a 2-acylglycerol is spontaneously converted into a 1-monoglyceride. Fourth, acylhydrolase catalyzes the conversion of a 1-monoglyceride into glycerol. Fifth, glycerol kinase catalyzes the conversion of glycerol into glycerol 3-phosphate. Sixth, glycerol-3-phosphate dehydrogenase (coloured dark green in the image), localized to the mitochondrial inner membrane, catalyzes the conversion of glycerol 3-phosphate into glycerone phosphate.

References:
PMID 22303259, PMID 21477884, PMID 14756771, PMID 12586344, PMID 11130712, PMID 27862469, PMID 11130713